One subsystem of SRR9205866.asm1 (Gibbons-Lab/2021_microbiome_course_data), a genome-scale metabolic model of an organism or community that the file does not name: 122 reactions and 66 genes.
The model file names no subsystems; reactions are grouped by the subsystem or pathway that their identifiers have in BiGG, VMH, KEGG or MetaCyc, so a group may be only a fragment of its pathway.

1. 2',3'-cyclic-nucleotide phosphodiesterase (UMP) (periplasm), EC 3.1.4.16
   2',3'-Cyclic UMP + H2O → 3 UMP + H+  (periplasm)
   Genes: k141_44_27
   Rhea 27878, 27879; KEGG R03538; MetaNetX MNXR94723

2. 3'-nucleotidase (UMP) (periplasm), EC 3.1.3.6
   3 UMP + H2O → Phosphate + Uridine  (periplasm)
   Genes: k141_44_27
   Rhea 27890, 27891; KEGG R01877; MetaNetX MNXR94932

3. 2',3'-cyclic-nucleotide phosphodiesterase (CMP) (periplasm), EC 3.1.4.16
   2',3'-Cyclic CMP + H2O → 3 CMP + H+  (periplasm)
   Genes: k141_44_27
   Rhea 27882, 27883; KEGG R03929; MetaNetX MNXR94724

4. 3'-nucleotidase (CMP) (periplasm), EC 3.1.3.6
   3 CMP + H2O → Cytidine + Phosphate  (periplasm)
   Genes: k141_44_27 or k141_59_217
   Rhea 27894, 27895; KEGG R02370; MetaNetX MNXR94934

5. 2',3'-cyclic-nucleotide phosphodiesterase (AMP) (periplasm), EC 3.1.4.16
   2',3'-Cyclic AMP + H2O → 3 AMP + H+  (periplasm)
   Genes: k141_44_27
   Rhea 27886, 27887; KEGG R03537; MetaNetX MNXR94722

6. 3'-nucleotidase (AMP) (periplasm), EC 3.1.3.6
   3 AMP + H2O → Adenosine + Phosphate  (periplasm)
   Genes: k141_44_27 or k141_59_217
   Rhea 27898, 27899; KEGG R01562; MetaNetX MNXR94935

7. 2',3'-cyclic-nucleotide phosphodiesterase (GMP) (periplasm), EC 3.1.4.16
   2',3'-Cyclic GMP + H2O → Guanosine 3 phosphate + H+  (periplasm)
   Genes: k141_44_27
   Rhea 27858, 27859; KEGG R05135; MetaNetX MNXR94725

8. 3'-nucleotidase (GMP) (periplasm), EC 3.1.3.6
   Guanosine 3 phosphate + H2O → Guanosine + Phosphate  (periplasm)
   Genes: k141_44_27
   Rhea 27862, 27863; KEGG R02148; MetaNetX MNXR94936

9. Adenylate kinase, EC 2.7.4.3
   AMP + ATP ⇌ 2 ADP  (cytosol)
   Genes: k141_57_10
   Rhea 12973, 12974; KEGG R00127; MetaNetX MNXR95450

10. Adentylate kinase (GTP), EC 2.7.4.10, 2.7.4.4
   AMP + GTP ⇌ ADP + GDP  (cytosol)
   Genes: k141_57_10
   Rhea 29863, 29864; MetaNetX MNXR95452

11. Adenylate cyclase, EC 4.6.1.1
   ATP → CAMP + Diphosphate  (cytosol)
   Rhea 15389, 15390; KEGG R00089; MetaNetX MNXR95444

12. 3',5'-cyclic-nucleotide phosphodiesterase, EC 3.1.4.17, 3.1.4.53
   CAMP + H2O → AMP + H+  (cytosol)
   Genes: k141_44_71
   Rhea 25277, 25278; KEGG R00191; MetaNetX MNXR95886

13. ADPribose diphosphatase, EC 3.6.1.13
   ADPribose + H2O → AMP + 2 H+ + Alpha-D-Ribose 5-phosphate  (cytosol)
   Genes: k141_106_48 or k141_71_45
   MetaNetX MNXR95480

14. AMP nucleosidase, EC 3.2.2.4
   AMP + H2O → Adenine + Alpha-D-Ribose 5-phosphate  (cytosol)
   Genes: k141_63_88
   MetaNetX MNXR95827

15. Adenine deaminase, EC 3.5.4.2
   Adenine + H2O + H+ → Hypoxanthine + Ammonium  (cytosol)
   Genes: k141_107_52
   Rhea 23688, 23689; KEGG R01244; MetaNetX MNXR95443

16. Hypoxanthine phosphoribosyltransferase (Hypoxanthine), EC 2.4.2.8
   Hypoxanthine + 5-Phospho-alpha-D-ribose 1-diphosphate → IMP + Diphosphate  (cytosol)
   Genes: k141_57_11
   Rhea 17973, 17974; KEGG R01132; MetaNetX MNXR100752

17. 5'-nucleotidase (IMP), EC 3.1.3.5, 3.1.3.99
   H2O + IMP → Inosine + Phosphate  (cytosol)
   Genes: k141_59_217
   Rhea 27718, 27719; KEGG R01126; MetaNetX MNXR102030

18. Purine-nucleoside phosphorylase (Inosine), EC 2.4.2.1, 2.4.2.15
   Inosine + Phosphate ⇌ Hypoxanthine + Alpha-D-Ribose 1-phosphate  (cytosol)
   Genes: k141_60_143 or k141_68_89
   Rhea 27646, 27647; KEGG R01863; MetaNetX MNXR103347

19. Purine-nucleoside phosphorylase (Deoxyinosine), EC 2.4.2.1, 2.4.2.4
   Deoxyinosine + Phosphate ⇌ 2-Deoxy-D-ribose 1-phosphate + Hypoxanthine  (cytosol)
   Genes: k141_60_143 or k141_68_89
   Rhea 27750, 27751; KEGG R02748; MetaNetX MNXR103348

20. Deoxyuridine phosphorylase, EC 2.4.2.1, 2.4.2.2, 2.4.2.3, 2.4.2.4
   Deoxyuridine + Phosphate ⇌ 2-Deoxy-D-ribose 1-phosphate + Uracil  (cytosol)
   Genes: k141_60_143 or k141_68_89
   Rhea 22824, 22825; KEGG R02484; MetaNetX MNXR97818

21. Purine-nucleoside phosphorylase (Deoxyadenosine), EC 2.4.2.1
   Deoxyadenosine + Phosphate ⇌ 2-Deoxy-D-ribose 1-phosphate + Adenine  (cytosol)
   Genes: k141_60_143 or k141_68_89
   Rhea 27742, 27743; KEGG R02557; MetaNetX MNXR103344

22. Purine-nucleoside phosphorylase (Deoxyguanosine), EC 2.4.2.1, 2.4.2.4
   Deoxyguanosine + Phosphate ⇌ 2-Deoxy-D-ribose 1-phosphate + Guanine  (cytosol)
   Genes: k141_60_143 or k141_68_89
   Rhea 27738, 27739; KEGG R01969; MetaNetX MNXR103346

23. Thymidine phosphorylase, EC 2.4.2.2, 2.4.2.4
   Phosphate + Thymidine ⇌ 2-Deoxy-D-ribose 1-phosphate + Thymine  (cytosol)
   Genes: k141_60_143
   Rhea 16037, 16038; KEGG R01570; MetaNetX MNXR104887

24. Guanine deaminase, EC 3.5.4.3
   Guanine + H2O + H+ → Ammonium + Xanthine  (cytosol)
   Genes: k141_59_228
   Rhea 14665, 14666; KEGG R01676; MetaNetX MNXR100464

25. Purine-nucleoside phosphorylase (Xanthosine), EC 2.4.2.-, 2.4.2.1
   Phosphate + Xanthosine ⇌ Alpha-D-Ribose 1-phosphate + Xanthine  (cytosol)
   Genes: k141_60_143 or k141_68_89
   Rhea 27638, 27639; KEGG R02297; MetaNetX MNXR103349

26. Purine-nucleoside phosphorylase (Adenosine), EC 2.4.2.1
   Adenosine + Phosphate ⇌ Adenine + Alpha-D-Ribose 1-phosphate  (cytosol)
   Genes: k141_60_143 or k141_68_89
   Rhea 27642, 27643; KEGG R01561; MetaNetX MNXR103343

27. Adenine phosphoribosyltransferase, EC 2.4.2.7, 2.4.2.8
   Adenine + 5-Phospho-alpha-D-ribose 1-diphosphate → AMP + Diphosphate  (cytosol)
   Genes: k141_104_136 or k141_57_11 or k141_69_113
   Rhea 16609, 16610; KEGG R00190; MetaNetX MNXR95482

28. Purine-nucleoside phosphorylase (Guanosine), EC 2.4.2.1, 2.4.2.15
   Guanosine + Phosphate ⇌ Guanine + Alpha-D-Ribose 1-phosphate  (cytosol)
   Genes: k141_60_143 or k141_68_89
   Rhea 13233, 13234; KEGG R02147; MetaNetX MNXR103345

29. Guanine phosphoribosyltransferase, EC 2.4.2.22, 2.4.2.7, 2.4.2.8
   Guanine + 5-Phospho-alpha-D-ribose 1-diphosphate → GMP + Diphosphate  (cytosol)
   Genes: k141_104_136 or k141_57_11 or k141_69_113
   Rhea 25424, 25425; KEGG R01229; MetaNetX MNXR100409

30. Guanylate kinase (GMP:ATP), EC 2.7.4.8
   ATP + GMP ⇌ ADP + GDP  (cytosol)
   Genes: k141_57_48
   Rhea 20780, 20781; KEGG R00332; MetaNetX MNXR100144

31. 5'-nucleotidase (GMP), EC 3.1.3.5
   GMP + H2O → Guanosine + Phosphate  (cytosol)
   Genes: k141_114_387 or k141_44_27 or k141_59_217
   Rhea 27714, 27715; KEGG R01227; MetaNetX MNXR100381

32. Xanthine phosphoribosyltransferase, EC 2.4.2.22, 2.4.2.8
   5-Phospho-alpha-D-ribose 1-diphosphate + Xanthine → Diphosphate + Xanthosine 5'-phosphate  (cytosol)
   Genes: k141_114_149 or k141_57_11
   Rhea 10800, 10801; KEGG R02142; MetaNetX MNXR105243

33. 5'-nucleotidase (XMP), EC 3.1.3.5
   H2O + Xanthosine 5'-phosphate → Phosphate + Xanthosine  (cytosol)
   Genes: k141_114_387 or k141_44_27 or k141_59_217
   Rhea 28530, 28531; KEGG R02719; MetaNetX MNXR102029

34. Dihydrouracil dehydrogenase (NAD), EC 1.3.1.1
   5,6-dihydrouracil + NAD+ ⇌ H+ + NADH + Uracil  (cytosol)
   Genes: k141_68_78
   Rhea 20189, 20190; KEGG R00977; MetaNetX MNXR97816

35. Uracil phosphoribosyltransferase, EC 2.4.2.9
   5-Phospho-alpha-D-ribose 1-diphosphate + Uracil → Diphosphate + UMP  (cytosol)
   Genes: k141_57_11 or k141_71_28
   Rhea 13017, 13018; KEGG R00966; MetaNetX MNXR105142

36. 5'-nucleotidase (UMP), EC 3.1.3.5
   H2O + UMP → Phosphate + Uridine  (cytosol)
   Genes: k141_114_387 or k141_44_27 or k141_59_217
   Rhea 29359, 29360; KEGG R00963; MetaNetX MNXR102032

37. Uridine kinase  ATPUridine, EC 2.7.1.213, 2.7.1.48
   ATP + Uridine → ADP + H+ + UMP  (cytosol)
   Genes: k141_31_41 or k141_79_39
   Rhea 16825, 16826; KEGG R00964; MetaNetX MNXR105162

38. UMP kinase, EC 2.7.4.14, 2.7.4.22, 2.7.4.4
   ATP + UMP ⇌ ADP + UDP  (cytosol)
   Genes: k141_106_52 or k141_59_169 or k141_59_238 or (k141_59_169 and k141_59_238)
   Rhea 24400, 24401; KEGG R00158; MetaNetX MNXR105118

39. Uridine kinase (GTP:Uridine), EC 2.7.1.48
   GTP + Uridine → GDP + H+ + UMP  (cytosol)
   Genes: k141_31_41 or k141_79_39
   Rhea 27650, 27651; KEGG R00968; MetaNetX MNXR105163

40. Ap4A synthetase, EC 2.7.7
   2 ATP + H+ → P1,P4-Bis(5'-adenosyl) tetraphosphate + Diphosphate  (cytosol)
   Genes: k141_40_61 or k141_64_53
   Rhea 34935, 34936; MetaNetX MNXR95858

41. Ap4A hydrolase, EC 3.6.1.41
   P1,P4-Bis(5'-adenosyl) tetraphosphate + H2O → 2 ADP + 2 H+  (cytosol)
   Rhea 24252, 24253; KEGG R00125; MetaNetX MNXR95856

42. ATP amine hydrolysis (spontaneous), EC 3.5.4.17, 3.5.4.18
   ATP + H2O + H+ → ITP + Ammonium  (cytosol)
   Genes: none (spontaneous)
   Rhea 13037, 13038; KEGG R00088; MetaNetX MNXR96130

43. Adentylate kinase (ITP)
   AMP + ITP ⇌ ADP + IDP  (cytosol)
   Genes: k141_57_10
   Rhea 29867, 29868; MetaNetX MNXR95453

44. Nucleoside-triphosphatase (ITP), EC 3.6.1.5
   H2O + ITP → H+ + IDP + Phosphate  (cytosol)
   Genes: k141_59_162
   Rhea 28330, 28331; KEGG R00719; MetaNetX MNXR100892

45. Nucleoside triphosphate pyrophosphorylase (itp), EC 3.6.1.-, 3.6.1.8, 3.6.1.9
   H2O + ITP → H+ + IMP + Diphosphate  (cytosol)
   Genes: k141_104_27 or k141_114_192
   Rhea 29399, 29400; KEGG R00720; MetaNetX MNXR102056

46. Cytosine deaminase, EC 3.5.4.1
   Cytosine + H2O + H+ → Ammonium + Uracil  (cytosol)
   Genes: k141_59_176
   Rhea 20605, 20606; KEGG R00974; MetaNetX MNXR96927

47. Cytidylate kinase (CMP), EC 2.7.4.14, 2.7.4.25
   ATP + CMP ⇌ ADP + CDP  (cytosol)
   Genes: k141_106_52 or k141_59_238
   Rhea 11600, 11601; KEGG R00512; MetaNetX MNXR97047

48. Nucleoside-diphosphate kinase (ATP:CDP), EC 2.7.4.6
   ATP + CDP ⇌ ADP + CTP  (cytosol)
   Genes: k141_57_10 or k141_65_101
   Rhea 25237, 25238; KEGG R00570; MetaNetX MNXR101936

49. Nucleoside-triphosphatase (CTP), EC 3.6.1.15, 3.6.1.5
   CTP + H2O → CDP + H+ + Phosphate  (cytosol)
   Genes: k141_59_162
   Rhea 29387, 29388; KEGG R00569; MetaNetX MNXR102045

50. Pyruvate kinase(4), EC 2.7.1.40
   CDP + H+ + Phosphoenolpyruvate → CTP + Pyruvate  (cytosol)
   Genes: k141_69_128
   KEGG R00572; MetaNetX MNXR103373

51. Nucleoside triphosphate pyrophosphorylase (ctp), EC 3.6.1.65, 3.6.1.8, 3.6.1.9
   CTP + H2O → CMP + H+ + Diphosphate  (cytosol)
   Genes: k141_107_49 or k141_114_192
   Rhea 27762, 27763; KEGG R00515; MetaNetX MNXR102053

52. Ribonucleoside triphosphate reductase  CTP, EC 1.17.4.2
   CTP + Reduced thioredoxin → DCTP + H2O + Oxidized thioredoxin  (cytosol)
   Genes: k141_57_38 or k141_59_181
   KEGG R02022; MetaNetX MNXR104076

53. DCTP deaminase, EC 3.5.4.13
   DCTP + H2O + H+ → DUTP + Ammonium  (cytosol)
   Genes: k141_114_242
   Rhea 22680, 22681; KEGG R02325; MetaNetX MNXR97201

54. DUTP diphosphatase, EC 3.6.1.-, 3.6.1.23, 3.6.1.9
   DUTP + H2O → DUMP + H+ + Diphosphate  (cytosol)
   Genes: k141_114_192 or k141_79_54
   Rhea 10248, 10249; KEGG R02100; MetaNetX MNXR97822

55. 5'-nucleotidase (dUMP), EC 3.1.3.5, 3.1.3.89
   DUMP + H2O → Deoxyuridine + Phosphate  (cytosol)
   Genes: k141_114_387 or k141_59_217
   Rhea 29355, 29356; KEGG R02102; MetaNetX MNXR102028

56. Deoxyuridine kinase (ATP:Deoxyuridine), EC 2.7.1.145, 2.7.1.21
   ATP + Deoxyuridine → ADP + DUMP + H+  (cytosol)
   Genes: k141_59_138
   Rhea 28206, 28207; KEGG R02099; MetaNetX MNXR97817

57. Thymidylate synthase, EC 2.1.1.45
   DUMP + 5,10-Methylenetetrahydrofolate → 7,8-Dihydrofolate + DTMP  (cytosol)
   Genes: k141_59_250
   Rhea 12104, 12105; KEGG R02101; MetaNetX MNXR104889

58. DTMP kinase, EC 2.7.4.12, 2.7.4.13, 2.7.4.9
   ATP + DTMP ⇌ ADP + DTDP  (cytosol)
   Rhea 13517, 13518; KEGG R02094; MetaNetX MNXR97804

59. Nucleoside-diphosphate kinase (ATP:dTDP), EC 2.7.4.6
   ATP + DTDP ⇌ ADP + DTTP  (cytosol)
   Genes: k141_57_10 or k141_65_101
   Rhea 27682, 27683; KEGG R02093; MetaNetX MNXR101937

60. Nucleoside triphosphate pyrophosphorylase (dttp), EC 3.6.1.19, 3.6.1.9
   DTTP + H2O → DTMP + H+ + Diphosphate  (cytosol)
   Genes: k141_114_116 or k141_114_192
   Rhea 28534, 28535; KEGG R11323; MetaNetX MNXR97809

61. 5'-nucleotidase (dTMP), EC 3.1.3.35, 3.1.3.5, 3.1.3.89
   DTMP + H2O → Phosphate + Thymidine  (cytosol)
   Genes: k141_114_387 or k141_44_27 or k141_59_217
   Rhea 11080, 11081; KEGG R01569; MetaNetX MNXR102035

62. Thymidine kinase (ATP:thymidine), EC 2.7.1.145, 2.7.1.21
   ATP + Thymidine → ADP + DTMP + H+  (cytosol)
   Genes: k141_59_138
   Rhea 19129, 19130; KEGG R01567; MetaNetX MNXR104885

63. Uridylate kinase (dUMP), EC 2.7.4.13, 2.7.4.4, 2.7.4.9
   ATP + DUMP ⇌ ADP + DUDP  (cytosol)
   Genes: k141_59_169 or k141_59_238
   Rhea 30655, 30656; KEGG R02098; MetaNetX MNXR105160

64. Nucleoside-diphosphate kinase (ATP:dUDP), EC 2.7.4.6
   ATP + DUDP ⇌ ADP + DUTP  (cytosol)
   Genes: k141_57_10 or k141_65_101
   Rhea 28582, 28583; KEGG R02331; MetaNetX MNXR101938

65. Nucleoside-diphosphate kinase (ATP:dCDP), EC 2.7.4.6
   ATP + DCDP ⇌ ADP + DCTP  (cytosol)
   Genes: k141_57_10 or k141_65_101
   Rhea 27678, 27679; KEGG R02326; MetaNetX MNXR101939

66. Nucleoside triphosphate pyrophosphorylase (dctp), EC 3.6.1.12, 3.6.1.65, 3.6.1.9
   DCTP + H2O → DCMP + H+ + Diphosphate  (cytosol)
   Genes: k141_107_49 or k141_114_192
   Rhea 22636, 22637; KEGG R01668; MetaNetX MNXR97203

67. Cytidylate kinase (dCMP), EC 2.7.4.13, 2.7.4.14, 2.7.4.25
   ATP + DCMP ⇌ ADP + DCDP  (cytosol)
   Genes: k141_59_238
   Rhea 25094, 25095; KEGG R01665; MetaNetX MNXR97053

68. 5'-nucleotidase (dCMP), EC 3.1.3.5, 3.1.3.89
   DCMP + H2O → Deoxycytidine + Phosphate  (cytosol)
   Genes: k141_114_387 or k141_44_27 or k141_59_217
   Rhea 29363, 29364; KEGG R01664; MetaNetX MNXR102033

69. Deoxycytidine deaminase, EC 3.5.4.5
   Deoxycytidine + H2O + H+ → Deoxyuridine + Ammonium  (cytosol)
   Genes: k141_114_242
   Rhea 13433, 13434; KEGG R02485; MetaNetX MNXR97207

70. Ribonucleoside-triphosphate reductase (CTP) (flavodoxin)
   CTP + Flavodoxin (reduced) - obsolete → DCTP + Flavodoxin (oxidized) - obsolete + H2O  (cytosol)
   Genes: (k141_57_38 and k141_67_56) or (k141_57_38 and k141_75_84)
   MetaNetX MNXR104077

71. Ribonucleoside-diphosphate reductase (CDP), EC 1.17.4.1
   CDP + Reduced thioredoxin → DCDP + H2O + Oxidized thioredoxin  (cytosol)
   Genes: k141_111_5 or k141_31_30 or k141_41_23 or k141_59_181 or k141_79_179 or (k141_111_5 and k141_111_6) or (k141_111_5 and k141_31_30) or (k141_111_5 and k141_59_181) or (k141_111_5 and k141_79_179)
   KEGG R02024; MetaNetX MNXR104064

72. Ribonucleoside-diphosphate reductase (CDP) (glutaredoxin)
   CDP + Glutaredoxin (reduced) → DCDP + Glutaredoxin (oxidized) + H2O  (cytosol)
   Genes: k141_111_5
   MetaNetX MNXR104065

73. Diguanylate cyclase
   2 GTP → Cyclic diguanosine monophosphate + 2 Diphosphate  (cytosol)
   Genes: k141_104_144 or k141_104_32 or k141_32_9 or k141_69_107
   MetaNetX MNXR97353

74. GTP diphosphohydrolase, EC 3.6.1.5
   GTP + 2 H2O → GMP + 2 H+ + 2 Phosphate  (cytosol)
   Genes: k141_59_212
   MetaNetX MNXR100458

75. GTP amine hydrolysis (spontaneous)
   GTP + H2O + H+ → Ammonium + XTP  (cytosol)
   Genes: none (spontaneous)
   MetaNetX MNXR100459

76. Nucleoside triphosphate pyrophosphorylase (xtp), EC 3.6.1.-, 3.6.1.66
   H2O + XTP → H+ + Diphosphate + Xanthosine 5'-phosphate  (cytosol)
   Genes: k141_104_27 or k141_114_192
   Rhea 28610, 28611; KEGG R02720; MetaNetX MNXR102051

77. Guanylate cyclase, EC 4.6.1.1, 4.6.1.2
   GTP → 3',5'-Cyclic GMP + Diphosphate  (cytosol)
   Genes: k141_44_136 or k141_67_24
   Rhea 13665, 13666; KEGG R00434; MetaNetX MNXR100463

78. 3',5'-cyclic-nucleotide phosphodiesterase, EC 3.1.4.17, 3.1.4.35
   3',5'-Cyclic GMP + H2O → GMP + H+  (cytosol)
   Genes: k141_44_71
   Rhea 16957, 16958; KEGG R01234; MetaNetX MNXR100078

79. Linear diguanylate phosphodiesterase
   5-Phosphoguanylyl(3->5)guanosine + H2O → 2 GMP + H+  (cytosol)
   MetaNetX MNXR101036

80. Nucleoside-diphosphate kinase (ATP:GDP), EC 2.7.4.6
   ATP + GDP ⇌ ADP + GTP  (cytosol)
   Genes: k141_57_10 or k141_65_101
   Rhea 27686, 27687; KEGG R00330; MetaNetX MNXR96119

81. Nucleoside-diphosphate kinase (ATP:UDP), EC 2.7.4.6
   ATP + UDP ⇌ ADP + UTP  (cytosol)
   Genes: k141_57_10 or k141_65_101
   Rhea 25098, 25099; KEGG R00156; MetaNetX MNXR101935

82. Nucleoside triphosphate pyrophosphorylase (utp), EC 3.6.1.8, 3.6.1.9
   H2O + UTP → H+ + Diphosphate + UMP  (cytosol)
   Genes: k141_114_116 or k141_114_192
   Rhea 29395, 29396; KEGG R00662; MetaNetX MNXR102055

83. Ribonucleoside triphosphate reductase  UTP, EC 1.17.4.2
   Reduced thioredoxin + UTP → DUTP + H2O + Oxidized thioredoxin  (cytosol)
   Genes: k141_57_38 or k141_59_181
   KEGG R02023; MetaNetX MNXR104079

84. Ribonucleoside-triphosphate reductase (UTP) (flavodoxin)
   Flavodoxin (reduced) - obsolete + UTP → DUTP + Flavodoxin (oxidized) - obsolete + H2O  (cytosol)
   Genes: (k141_57_38 and k141_67_56) or (k141_57_38 and k141_75_84)
   MetaNetX MNXR104080

85. Nicotinate-nucleotide adenylyltransferase, EC 2.7.7.1, 2.7.7.18
   ATP + H+ + Nicotinate D-ribonucleotide ⇌ Deamino-NAD+ + Diphosphate  (cytosol)
   Genes: k141_57_50
   Rhea 22860, 22861; KEGG R03005; MetaNetX MNXR101978

86. 5'-nucleotidase (CMP), EC 3.1.3.5, 3.1.3.91
   CMP + H2O → Cytidine + Phosphate  (cytosol)
   Genes: k141_114_387 or k141_44_27 or k141_59_217
   Rhea 29367, 29368; KEGG R00511; MetaNetX MNXR102034

87. Cytidine deaminase, EC 3.5.4.5
   Cytidine + H2O + H+ → Ammonium + Uridine  (cytosol)
   Genes: k141_64_1
   Rhea 16069, 16070; KEGG R01878; MetaNetX MNXR97039

88. ATP:cytidine 5'-phosphotransferase, EC 2.7.1.213, 2.7.1.48
   ATP + Cytidine → ADP + CMP + H+  (cytosol)
   Genes: k141_31_41 or k141_79_39
   Rhea 24674, 24675; KEGG R00513; MetaNetX MNXR97041

89. Cytidine kinase (GTP), EC 2.7.1.213, 2.7.1.48
   Cytidine + GTP → CMP + GDP + H+  (cytosol)
   Genes: k141_31_41 or k141_79_39
   Rhea 28162, 28163; KEGG R00517; MetaNetX MNXR97042

90. 5'-nucleotidase (AMP), EC 3.1.3.5
   AMP + H2O → Adenosine + Phosphate  (cytosol)
   Genes: k141_114_387 or k141_44_27 or k141_59_217
   Rhea 29375, 29376; KEGG R00183; MetaNetX MNXR102037

91. Adenosine deaminase, EC 3.5.4.4
   Adenosine + H2O + H+ → Inosine + Ammonium  (cytosol)
   Genes: k141_59_176
   Rhea 24408, 24409; KEGG R01560; MetaNetX MNXR95432

92. Adenosine kinase, EC 2.7.1.20, 2.7.1.74
   Adenosine + ATP → ADP + AMP + H+  (cytosol)
   Genes: k141_57_10 or k141_94_15
   Rhea 20824, 20825; KEGG R00185; MetaNetX MNXR95456

93. Nucleoside-triphosphatase (GTP), EC 3.6.1.15, 3.6.1.5, 3.6.5.1, 3.6.5.2, 3.6.5.3, 3.6.5.4, 3.6.5.5, 3.6.5.6
   GTP + H2O → GDP + H+ + Phosphate  (cytosol)
   Genes: k141_59_152 or k141_59_162 or k141_59_235 or k141_59_4 or k141_79_119 or k141_94_39 or (k141_104_27 and k141_44_152 and k141_94_27 and k141_94_39)
   Rhea 19669, 19670; KEGG R00335; MetaNetX MNXR102043

94. Nucleoside triphosphate pyrophosphorylase (gtp), EC 3.6.1.-, 3.6.1.8, 3.6.1.9
   GTP + H2O → GMP + H+ + Diphosphate  (cytosol)
   Genes: k141_114_192 or k141_79_144 or (k141_111_5 and k141_111_6)
   Rhea 29391, 29392; KEGG R00426; MetaNetX MNXR102052

95. Nucleoside triphosphate pyrophosphorylase (atp), EC 3.6.1.8, 3.6.1.9
   ATP + H2O → AMP + H+ + Diphosphate  (cytosol)
   Genes: k141_114_192
   Rhea 14245, 14246; KEGG R00087; MetaNetX MNXR102054

96. Nucleoside triphosphate tripolyhydrolase
   GTP + H2O → Guanosine + Inorganic triphosphate  (cytosol)
   Genes: k141_79_55
   Rhea 30559, 30560; MetaNetX MNXR102058

97. Pyruvate kinase(2), EC 2.7.1.40
   H+ + Phosphoenolpyruvate + UDP → Pyruvate + UTP  (cytosol)
   Genes: k141_69_128
   KEGG R00659; MetaNetX MNXR103372

98. Pyruvate kinase(3), EC 2.7.1.40
   GDP + H+ + Phosphoenolpyruvate → GTP + Pyruvate  (cytosol)
   Genes: k141_69_128
   Rhea 30295, 30296; KEGG R00430; MetaNetX MNXR100460

99. Ribonucleoside-diphosphate reductase (ADP), EC 1.17.4.1
   ADP + Reduced thioredoxin → DADP + H2O + Oxidized thioredoxin  (cytosol)
   Genes: k141_111_5 or k141_31_30 or k141_41_23 or k141_59_181 or k141_79_179 or (k141_111_5 and k141_111_6) or (k141_111_5 and k141_31_30) or (k141_111_5 and k141_59_181) or (k141_111_5 and k141_79_179)
   KEGG R02017; MetaNetX MNXR104060

100. Deoxyadenylate kinase, EC 2.7.4.11, 2.7.4.13, 2.7.4.3
   ATP + DAMP ⇌ ADP + DADP  (cytosol)
   Genes: k141_57_10
   Rhea 23100, 23101; KEGG R01547; MetaNetX MNXR96117

101. Nucleoside-diphosphate kinase (ATP:dADP), EC 2.7.4.6
   ATP + DADP ⇌ ADP + DATP  (cytosol)
   Genes: k141_57_10 or k141_65_101
   Rhea 27674, 27675; KEGG R01137; MetaNetX MNXR101940

102. DATP amine hydrolysis (spontaneous)
   DATP + H2O + H+ → DITP(4-) + Ammonium  (cytosol)
   Genes: none (spontaneous)
   MetaNetX MNXR97174

103. Nucleoside-triphosphatase (dITP)
   DITP(4-) + H2O → DIDP; 2'-deoxyinosine-5'-diphosphate(3-) + H+ + Phosphate  (cytosol)
   Genes: k141_104_27
   Rhea 30859, 30860; MetaNetX MNXR102040

104. Nucleoside triphosphate pyrophosphorylase (ditp), EC 3.6.1.-, 3.6.1.66
   DITP(4-) + H2O → DIMP C10H12N4O7P + H+ + Diphosphate  (cytosol)
   Genes: k141_104_27 or k141_114_192
   Rhea 28342, 28343; KEGG R03531; MetaNetX MNXR102050

105. 5'-nucleotidase (dIMP)
   DIMP C10H12N4O7P + H2O → Deoxyinosine + Phosphate  (cytosol)
   Genes: k141_59_217
   Rhea 29383, 29384; MetaNetX MNXR102031

106. Nucleoside triphosphate pyrophosphorylase (datp), EC 3.6.1.19, 3.6.1.9
   DATP + H2O → DAMP + H+ + Diphosphate  (cytosol)
   Genes: k141_114_192
   Rhea 28334, 28335; MetaNetX MNXR97173

107. 5'-nucleotidase (dAMP), EC 3.1.3.5, 3.1.3.89
   DAMP + H2O → Deoxyadenosine + Phosphate  (cytosol)
   Genes: k141_114_387 or k141_44_27 or k141_59_217
   Rhea 29371, 29372; KEGG R02088; MetaNetX MNXR102036

108. Deoxyadenosine deaminase, EC 3.5.4.4
   Deoxyadenosine + H2O + H+ → Deoxyinosine + Ammonium  (cytosol)
   Genes: k141_59_176
   Rhea 28190, 28191; KEGG R02556; MetaNetX MNXR97076

109. Ribonucleoside-diphosphate reductase (ADP) (glutaredoxin)
   ADP + Glutaredoxin (reduced) → DADP + Glutaredoxin (oxidized) + H2O  (cytosol)
   Genes: k141_111_5
   MetaNetX MNXR104061

110. Ribonucleoside-diphosphate reductase (GDP), EC 1.17.4.1
   GDP + Reduced thioredoxin → DGDP + H2O + Oxidized thioredoxin  (cytosol)
   Genes: k141_111_5 or k141_31_30 or k141_41_23 or k141_59_181 or k141_79_179 or (k141_111_5 and k141_111_6) or (k141_111_5 and k141_31_30) or (k141_111_5 and k141_59_181) or (k141_111_5 and k141_79_179)
   KEGG R02019; MetaNetX MNXR104062

111. Deoxyguanylate kinase (dGMP:ATP), EC 2.7.4.12, 2.7.4.13, 2.7.4.8
   ATP + DGMP ⇌ ADP + DGDP  (cytosol)
   Genes: k141_57_48
   Rhea 12697, 12698; KEGG R02090; MetaNetX MNXR97320

112. Nucleoside-diphosphate kinase (ATP:dGDP), EC 2.7.4.6
   ATP + DGDP ⇌ ADP + DGTP  (cytosol)
   Genes: k141_57_10 or k141_65_101
   Rhea 27690, 27691; KEGG R01857; MetaNetX MNXR96118

113. Nucleoside triphosphate pyrophosphorylase (dgtp), EC 3.6.1.-, 3.6.1.19, 3.6.1.9
   DGTP + H2O → DGMP + H+ + Diphosphate  (cytosol)
   Genes: k141_114_192 or k141_79_144
   Rhea 28362, 28363; KEGG R01855; MetaNetX MNXR102049

114. 5'-nucleotidase (dGMP), EC 3.1.3.5, 3.1.3.89
   DGMP + H2O → Deoxyguanosine + Phosphate  (cytosol)
   Genes: k141_114_387 or k141_44_27 or k141_59_217
   Rhea 29379, 29380; KEGG R01968; MetaNetX MNXR102038

115. Nucleoside triphosphate tripolyhydrolase, EC 3.1.5.1
   DGTP + H2O → Deoxyguanosine + Inorganic triphosphate  (cytosol)
   Genes: k141_79_55
   Rhea 15193, 15194; KEGG R01856; MetaNetX MNXR102057

116. Ribonucleoside-diphosphate reductase (GDP) (glutaredoxin)
   GDP + Glutaredoxin (reduced) → DGDP + Glutaredoxin (oxidized) + H2O  (cytosol)
   Genes: k141_111_5
   MetaNetX MNXR104063

117. Ribonucleoside-diphosphate reductase (UDP), EC 1.17.4.1
   Reduced thioredoxin + UDP → DUDP + H2O + Oxidized thioredoxin  (cytosol)
   Genes: k141_111_5 or k141_31_30 or k141_41_23 or k141_59_181 or k141_79_179 or (k141_111_5 and k141_111_6) or (k141_111_5 and k141_31_30) or (k141_111_5 and k141_59_181) or (k141_111_5 and k141_79_179)
   KEGG R02018; MetaNetX MNXR104066

118. Ribonucleoside-diphosphate reductase (UDP) (glutaredoxin)
   Glutaredoxin (reduced) + UDP → DUDP + Glutaredoxin (oxidized) + H2O  (cytosol)
   Genes: k141_111_5
   MetaNetX MNXR104067

119. Ribonucleoside triphosphate reductase  ATP, EC 1.17.4.2
   ATP + Reduced thioredoxin → DATP + H2O + Oxidized thioredoxin  (cytosol)
   Genes: k141_57_38 or k141_59_181
   KEGG R02014; MetaNetX MNXR104070

120. Ribonucleoside-triphosphate reductase (ATP) (flavodoxin)
   ATP + Flavodoxin (reduced) - obsolete → DATP + Flavodoxin (oxidized) - obsolete + H2O  (cytosol)
   Genes: (k141_57_38 and k141_67_56) or (k141_57_38 and k141_75_84)
   MetaNetX MNXR104071

121. Ribonucleoside triphosphate reductase  GTP, EC 1.17.4.2
   GTP + Reduced thioredoxin → DGTP + H2O + Oxidized thioredoxin  (cytosol)
   Genes: k141_57_38 or k141_59_181
   KEGG R02020; MetaNetX MNXR104073

122. Ribonucleoside-triphosphate reductase (GTP) (flavodoxin)
   Flavodoxin (reduced) - obsolete + GTP → DGTP + Flavodoxin (oxidized) - obsolete + H2O  (cytosol)
   Genes: (k141_57_38 and k141_67_56) or (k141_57_38 and k141_75_84)
   MetaNetX MNXR104074

Subsystem: Nucleotide Salvage Pathway